# De Novo Triacylglycerol Biosynthesis TG(14:1(9Z)/18:0/24:1(15Z)) (SMP0073216, PW074232)

Organism: Bos taurus
Category: Metabolic

## Summary
A triglyceride (TG, triacylglycerol, TAG, or triacylglyceride) is an ester derived from glycerol and three fatty acids. Triglycerides are the main constituents of body fat in humans and other animals, as well as vegetable fat. They are also present in the blood to enable the bidirectional transference of adipose fat and blood glucose from the liver, and are a major component of human skin oils (Wikipedia). De novo biosynthesis of triglycerides is also known as the phosphatidic acid pathway, and it is mainly associated with the liver and adipose tissue. All membrane-localized enzymes are coloured dark green in the image. First, dihydroxyacetone phosphate (or glycerone phosphate) from glycolysis is used by the cytosolic enzyme glycerol-3-phosphate dehydrogenase [NAD(+)] to synthesize sn-glycerol 3-phosphate. Second, the mitochondrial outer membrane enzyme glycerol-3-phosphate acyltransferase esterifies an acyl-group to the sn-1 position of sn-glycerol 3-phosphate to form 1-acyl-sn-glycerol 3-phosphate (lysophosphatidic acid or LPA). The next three steps are localized to the endoplasmic reticulum membrane. The enzyme 1-acyl-sn-glycerol-3-phosphate acyltransferase converts LPA into phosphatidic acid (1,2-diacyl-sn-glycerol 3-phosphate) by esterifying an acyl-group to the sn-2 position of the glycerol backbone. Next, magnesium-dependent phosphatidate phosphatase catalyzes the conversion of phosphatidic acid into diacylglycerol. Last, the enzyme diacylglycerol O-acyltransferase synthesizes triacylglycerol from diacylglycerol and a fatty acyl-CoA.

## Proteins
Glycerol-3-phosphate dehydrogenase [NAD(+)], cytoplasmic (GPD1, Q5EA88); Dihydroxyacetone phosphate acyltransferase (GNPAT, A4IF87); Lipin 1 (LPIN1, E1BPE8); Diacylglycerol O-acyltransferase 1 (DGAT1, Q8MK44); 1-acyl-sn-glycerol-3-phosphate acyltransferase alpha (AGPAT1, Q95JH2)

## Metabolites
Coenzyme A; DG(14:1(9Z)/18:0/0:0); Dihydroxyacetone phosphate; Glycerol 3-phosphate; Hydrogen Ion; LPA(14:1(9Z)/0:0); Myristoleoyl-CoA; NAD; NADH; Nervonoyl-CoA; PA(14:1(9Z)/18:0); Phosphate; Stearoyl-CoA; TG(14:1(9Z)/18:0/24:1(15Z)); Water

## Reactions and transport
1. NADH + Dihydroxyacetone phosphate + Hydrogen Ion => NAD + Glycerol 3-phosphate; catalyst: Glycerol-3-phosphate dehydrogenase [NAD(+)], cytoplasmic (GPD1)
2. Myristoleoyl-CoA + Glycerol 3-phosphate => Coenzyme A + LPA(14:1(9Z)/0:0); catalyst: Dihydroxyacetone phosphate acyltransferase (GNPAT)
3. Transport: LPA(14:1(9Z)/0:0) [Mitochondrial Outer Membrane] => LPA(14:1(9Z)/0:0) [Endoplasmic Reticulum Membrane]
4. Stearoyl-CoA + LPA(14:1(9Z)/0:0) => Coenzyme A + PA(14:1(9Z)/18:0); catalyst: 1-acyl-sn-glycerol-3-phosphate acyltransferase alpha (AGPAT1)
5. Water + PA(14:1(9Z)/18:0) => DG(14:1(9Z)/18:0/0:0) + Phosphate; catalyst: Lipin 1 (LPIN1)
6. Nervonoyl-CoA + DG(14:1(9Z)/18:0/0:0) => Coenzyme A + TG(14:1(9Z)/18:0/24:1(15Z)); catalyst: Diacylglycerol O-acyltransferase 1 (DGAT1)

## Linked pathways
Glycolysis via Dihydroxyacetone phosphate